bin.4.permissive (franciscozorrilla/metaGEM): NAD Metabolism
Organism: an organism or community that the file does not name
5 reactions and 2 genes.
The model file names no subsystems; reactions are grouped by the subsystem or pathway that their identifiers have in BiGG, VMH, KEGG or MetaCyc, so a group may be only a fragment of its pathway.

reaction | equation | compartment | EC | gene rule | PMID
NADS2: Nicotinate-mononucleotide adenylyltransferase | ATP + Deamino-NAD+ + L-Glutamine + H2O → AMP + L-Glutamate + H+ + NAD+ + Diphosphate | cytosol | 6.3.5.1 | NODE_2_length_18113_cov_3_000609 | -
NMNHYD: Nicotinamide ribonucleotide phosphohydrolase | H2O + NMN → Phosphate + N Ribosylnicotinamide C11H15N2O5 | cytosol | 3.1.3.5 | NODE_119_length_4784_cov_2_831465 | -
PNP: Purine nucleoside phosphorylase | Phosphate + N Ribosylnicotinamide C11H15N2O5 ⇌ H+ + Nicotinamide + Alpha-D-Ribose 1-phosphate | cytosol | 2.4.2.1 | - | -
NP1: Nucleotide phosphatase | H+ + Nicotinate + Alpha-D-Ribose 1-phosphate → Phosphate + Nicotinate D-ribonucleoside | cytosol | 2.4.2.1 | - | -
NICRNS: Nicotinate D-ribonucleotide synthase (ATP) | ATP + Nicotinate D-ribonucleoside → ADP + H+ + Nicotinate D-ribonucleotide | cytosol | 2.7.1.173 | NODE_119_length_4784_cov_2_831465 | -

Genes: NODE_2_length_18113_cov_3_000609, NODE_119_length_4784_cov_2_831465